blankName (saracardoso/Metabolic_Models): Beta oxidation of di-unsaturated fatty acids (n-6) (mitochondrial)
Organism: Homo sapiens
19 reactions and 16 genes.

1. MAR03275, EC 1.3.8.7, 1.3.8.8, 1.3.8.9, 1.3.99.-
   FAD + linoleoyl-CoA → FADH2 + trans,cis,cis-2,9,12-octadecatrienoyl-CoA  (mitochondria)
   Genes: ACADVL or ACADL or ACADM or ACAD9
   Evidence: PMID 8973539, 10407780, 11356167
   MetaNetX MNXR125224

2. MAR03277, EC 4.2.1.17
   H2O + trans,cis,cis-2,9,12-octadecatrienoyl-CoA → (3S)-3-hydroxylinoleoyl-CoA  (mitochondria)
   Genes: HADHA and EHHADH and ECHS1
   Evidence: PMID 9920399, 10407780, 7923814, 9568246

3. MAR03278, EC 1.1.1.35, 1.1.1.211
   (3S)-3-hydroxylinoleoyl-CoA + NAD+ → 3-oxolinoleoyl-CoA + H+ + NADH  (mitochondria)
   Genes: HSD17B10 and HADHA and HADH
   Evidence: PMID 7846063

4. MAR03279, EC 2.3.1.16, 1.1.1.211
   3-oxolinoleoyl-CoA + CoA → acetyl-CoA + cis,cis-palmito-7,10-dienoyl-CoA  (mitochondria)
   Genes: HADHA and HADHB and ACAA2
   Evidence: PMID 10407780, 9920399, 7923814, 9568246

5. MAR03280, EC 1.3.8.7, 1.3.8.8, 1.3.8.9, 1.3.99.-
   cis,cis-palmito-7,10-dienoyl-CoA + FAD → FADH2 + trans,cis,cis-2,7,10-hexadecatrienoyl-CoA  (mitochondria)
   Genes: ACADVL or ACADL or ACADM or ACAD9
   Evidence: PMID 8973539, 10407780, 11356167

6. MAR03281, EC 4.2.1.17
   H2O + trans,cis,cis-2,7,10-hexadecatrienoyl-CoA → (3S)-3-hydroxy-cis,cis-palmito-7,10-dienoyl-CoA  (mitochondria)
   Genes: HADHA and EHHADH and ECHS1
   Evidence: PMID 9920399, 9568246, 7923814, 10407780, 7775433, 10407780

7. MAR03282, EC 1.1.1.35, 1.1.1.211
   (3S)-3-hydroxy-cis,cis-palmito-7,10-dienoyl-CoA + NAD+ → 3-oxo-cis,cis-7,10-hexadecadienoyl-CoA + H+ + NADH  (mitochondria)
   Genes: HSD17B10 and HADHA and HADH
   Evidence: PMID 10407780, 7775433

8. MAR03283, EC 2.3.1.16, 1.1.1.211
   3-oxo-cis,cis-7,10-hexadecadienoyl-CoA + CoA → acetyl-CoA + cis,cis-myristo-5,8-dienoyl-CoA  (mitochondria)
   Genes: HADHA and HADHB and ACAA2
   Evidence: PMID 10407780, 9568246, 7923814, 9920399, 7775433, 10407780

9. MAR03284, EC 1.3.8.7, 1.3.8.8, 1.3.8.9, 1.3.99.-
   cis,cis-myristo-5,8-dienoyl-CoA + FAD → FADH2 + trans-2-cis,cis-5,8-tetradecatrienoyl-CoA  (mitochondria)
   Genes: ACADVL or ACADL or ACADM or ACAD9
   Evidence: PMID 8973539, 10407780, 11356167

10. MAR03285, EC 4.2.1.17
   H2O + trans-2-cis,cis-5,8-tetradecatrienoyl-CoA → 3(S)-hydroxy-(5Z,8Z)-tetradecadienoyl-CoA  (mitochondria)
   Genes: HADHA and EHHADH and ECHS1

11. MAR03286, EC 1.1.1.35, 1.1.1.211
   3(S)-hydroxy-(5Z,8Z)-tetradecadienoyl-CoA + NAD+ → 3-oxo-cis,cis-5,8-tetradecadienoyl-CoA + H+ + NADH  (mitochondria)
   Genes: HSD17B10 and HADHA and HADH

12. MAR03287, EC 2.3.1.16, 1.1.1.211
   3-oxo-cis,cis-5,8-tetradecadienoyl-CoA + CoA → acetyl-CoA + cis,cis-3,6-dodecadienoyl-CoA  (mitochondria)
   Genes: HADHA and HADHB and ACAA2

13. MAR03288, EC 5.3.3.8, 5.3.3.-
   cis,cis-3,6-dodecadienoyl-CoA → trans,cis-lauro-2,6-dienoyl-CoA  (mitochondria)
   Genes: ECH1 or ECI1 or ECI2 or EHHADH
   Evidence: PMID 10407780
   KEGG R04756; MetaNetX MNXR109096

14. MAR03290, EC 4.2.1.17
   H2O + trans,cis-lauro-2,6-dienoyl-CoA → (3S)-3-hydroxydodec-cis-6-enoyl-CoA  (mitochondria)
   Genes: HADHA and EHHADH and ECHS1
   Evidence: PMID 9920399, 10407780, 7923814, 9568246
   MetaNetX MNXR125225

15. MAR03292, EC 1.1.1.35, 1.1.1.211
   (3S)-3-hydroxydodec-cis-6-enoyl-CoA + NAD+ → 3-oxolaur-6-cis-enoyl-CoA + H+ + NADH  (mitochondria)
   Genes: HSD17B10 and HADHA and HADH

16. MAR03293, EC 2.3.1.16, 1.1.1.211
   3-oxolaur-6-cis-enoyl-CoA + CoA → 4-cis-decenoyl-CoA + acetyl-CoA  (mitochondria)
   Genes: HADHA and HADHB and ACAA2
   Evidence: PMID 7923814, 9920399, 10407780, 9568246

17. MAR03294, EC 1.3.8.7, 1.3.8.8, 1.3.8.9, 1.3.99.-
   4-cis-decenoyl-CoA + FAD → 2-trans-4-cis-decadienoyl-CoA + FADH2  (mitochondria)
   Genes: ACADVL or ACADL or ACADM or ACAD9
   Evidence: PMID 8973539, 10407780, 11356167

18. MAR03296, EC 1.3.1.34
   2-trans-4-cis-decadienoyl-CoA + H+ + NADH → NAD+ + trans-3-decenoyl-CoA  (mitochondria)
   Genes: DECR1 or DECR2
   Evidence: PMID 7775433, 11356164
   MetaNetX MNXR124610 Closed in the default model.

19. MAR03298, EC 5.3.3.8
   (2E)-decenoyl-CoA ⇌ trans-3-decenoyl-CoA  (mitochondria)
   Genes: ECI1 or ECI2
   Evidence: PMID 11356164, 7775433
   MetaNetX MNXR118942